AGORA2 Enterococcus faecium ATCC 8459: Folate metabolism
Organism: Enterococcus faecium ATCC 8459
22 reactions and 26 genes.

1. 5-Formyltetrahydrofolate:L-glutamate N-formiminotransferase
   5-formyltetrahydrofolate(2-) + L-glutamate <-> H+ + N-Formyl-L-glutamate + 5,6,7,8-Tetrahydrofolate  (cytosol)
   Genes: I581_RS06800 or WP_002287372.1

2. Dihydrofolate Reductase, EC 1.5.1.3
   7,8-Dihydrofolate + H+ + NADPH <-> NADP+ + 5,6,7,8-Tetrahydrofolate  (cytosol)
   Genes: 1158600.4.1831_12.peg or 1158600.4.908_12.peg or 1158600.4.983_12.peg

3. TetrahydrofolateL-glutamate gamma-ligase (ADP-forming), EC 6.3.2.17
   ATP + L-glutamate + 5,6,7,8-Tetrahydrofolate -> ADP + H+ + phosphate + Tetrahydrofolyl-[Glu](2)  (cytosol)
   Genes: 1158600.4.1452_11_19.peg

4. Formate-Tetrahydrofolate Ligase, EC 6.3.2.17
   ATP + Formate + 5,6,7,8-Tetrahydrofolate -> 10-Formyltetrahydrofolate + ADP + phosphate  (cytosol)
   Genes: I581_RS14710 or E6A31_RS06310

5. Folylpolyglutamate Synthetase (10Fthf), EC 6.3.2.17
   10-Formyltetrahydrofolate + ATP + 4 L-glutamate -> 10-formyltetrahydrofolate-[Glu](5) + ADP + 3 H2O + H+ + phosphate  (cytosol)
   Genes: I581_RS10445 and I581_RS10445

6. Methenyltetrahydrofolate Cyclohydrolase, EC 3.5.4.9
   H2O + 5,10-Methenyltetrahydrofolate <-> 10-Formyltetrahydrofolate + H+  (cytosol)
   Genes: (I581_RS14710 or E6A31_RS06310) or (I581_RS10060 and I581_RS10060)

7. Glutamate formiminotransferase (EC 2.1.2.5) @ Glutamate formyltransferase
   5-Formiminotetrahydrofolate + L-glutamate <-> N-Formimidoyl-L-glutamate + H+ + 5,6,7,8-Tetrahydrofolate  (cytosol)
   Genes: WP_002287372.1 or I581_RS06800

8. Glycine Cleavage System, EC 2.1.2.10
   Glycine + NAD+ + 5,6,7,8-Tetrahydrofolate -> CO2 + 5,10-Methylenetetrahydrofolate + NADH + Ammonium  (cytosol)
   Genes: I581_RS14025 or WP_002288010.1

9. methylenetetrahydrofolate reductase NADPH2, EC 1.5.1.20
   5-Methyltetrahydrofolate + NADP+ <-> 2 H+ + 5,10-Methylenetetrahydrofolate + NADPH  (cytosol)

10. Methylenetetrahydrofolate Dehydrogenase (NADP), EC 1.5.1.5
   5,10-Methylenetetrahydrofolate + NADP+ <-> 5,10-Methenyltetrahydrofolate + NADPH  (cytosol)
   Genes: I581_RS10060 and I581_RS10060

11. aminomethyltransferase
   5-formyltetrahydrofolate(2-) + H+ <-> H2O + 5,10-Methenyltetrahydrofolate  (cytosol)
   Genes: WP_002288010.1 or I581_RS14025

12. rxn03005
   N2-Formyl-N1-(5-phospho-D-ribosyl)glycinamide + 2 H+ + 5,6,7,8-Tetrahydrofolate <-> N1-(5-Phospho-D-ribosyl)glycinamide + H2O + 5,10-Methenyltetrahydrofolate  (cytosol)
   Genes: I581_RS14025 or WP_002288010.1

13. alkaline phosphatase (Dihydroneopterin), EC 3.1.3.1
   7,8-dihydroneopterin 3-triphosphate(4-) + 3 H2O -> Dihydroneopterin + 2 H+ + 3 phosphate  (cytosol)
   Genes: WP_002293938.1 or E6A31_RS02715

14. Meso-diaminopimelate D-dehydrogenase, EC 1.4.1.16
   meso-2,6-Diaminoheptanedioate + H2O + NADP+ <-> H+ + L-2-Amino-6-oxopimelate + NADPH + Ammonium  (cytosol)
   Genes: 1158600.4.131.peg

15. dihydropteroate synthase, EC 2.5.1.15
   2-Amino-4-hydroxy-6-hydroxymethyl-7,8-dihydropteridine + 4-Aminobenzoate -> Dihydropteroate + H2O  (cytosol)
   Genes: WP_002333052.1

16. dihydrofolate synthase, EC 6.3.2.12
   ATP + Dihydropteroate + L-glutamate -> ADP + 7,8-Dihydrofolate + H+ + phosphate  (cytosol)
   Genes: 1158600.4.1452_11_19.peg

17. dihydrofolate reductase, EC 1.5.1.3
   7,8-Dihydrofolate + NADP+ <-> Folate + NADPH  (cytosol)
   Genes: E6A31_RS08025 or I581_RS12295 or I581_RS07825 or WP_002288392.1 or WP_002293712.1 or I581_RS08190

18. 5-Formethyltetrahydrofolate Cyclo-Ligase, EC 6.3.3.2
   5-formyltetrahydrofolate(2-) + ATP -> ADP + 5,10-Methenyltetrahydrofolate + phosphate  (cytosol)
   Genes: I581_RS07800 or E6A31_RS08000

19. GTP 7, 8-8, 9-Dihydrolase, EC 3.5.4.16
   GTP + H2O -> Formamidopyrimidine nucleoside triphosphate  (cytosol)
   Genes: ade or I581_RS11850

20. Formamidopyrimidine Nucleoside Triphosphate 7, 8-8, 9-Dihydrolase, EC 3.5.4.16
   Formamidopyrimidine nucleoside triphosphate + H2O -> 2,5-Diaminopyrimidine nucleoside triphosphate + Formate + H+  (cytosol)
   Genes: I581_RS11850 or ade

21. GTP 7, 8-8, 9-Dihydrolase, EC 3.5.4.16
   2,5-Diaminopyrimidine nucleoside triphosphate -> 2,5-Diamino-6-(5-triphosphoryl-3,4-trihydroxy-2-oxopentyl)- amino-4-oxopyrimidine  (cytosol)
   Genes: ade or I581_RS11850

22. 2-Amino-4-Hydroxy-6- (Erythro-1, 2, 3-Trihydroxypropyl) Dihydropteridine Triphosphate 7, 8-8, 9-Dihydrolase, EC 3.5.4.16
   7,8-dihydroneopterin 3-triphosphate(4-) + H2O -> 2,5-Diamino-6-(5-triphosphoryl-3,4-trihydroxy-2-oxopentyl)- amino-4-oxopyrimidine  (cytosol)
   Genes: I581_RS11850 or ade

Genes: I581_RS06800, WP_002287372.1, WP_002293938.1, E6A31_RS02715, 1158600.4.131.peg, E6A31_RS08025, I581_RS12295, I581_RS07825, WP_002288392.1, WP_002293712.1, I581_RS08190, 1158600.4.1831_12.peg, 1158600.4.908_12.peg, 1158600.4.983_12.peg, 1158600.4.1452_11_19.peg, WP_002333052.1, WP_002288010.1, I581_RS14025, I581_RS10445, I581_RS07800, E6A31_RS08000, I581_RS14710, E6A31_RS06310, I581_RS10060, ade, I581_RS11850